One subsystem of Path2Models BMID000000141420, a genome-scale metabolic model of Pseudonocardia dioxanivorans (strain ATCC 55486 / DSM 44775 / JCM 13855 / CB1190): 3 reactions and 9 genes.
The model assigns no subsystems; reactions are grouped by the KEGG pathway of their KEGG reaction, so a group may be only a fragment of its pathway. Arrows are two-way because the pipeline did not curate directions.

1. retinol:NAD+ oxidoreductase, EC 1.1.1.1, 1.1.1.105
   H(+) + NADH(2-) + retinal ⇌ all-trans-retinol + NAD(+)  (intracellular)
   Genes: Psed_0131 or Psed_1492 or Psed_4985 or Psed_5453 or Psed_5866
   KEGG R02124

2. retinol: NADP+ oxidoreductase, EC 1.1.1.-, 1.1.1.105, 1.1.1.300
   H(+) + retinal + NADPH ⇌ all-trans-retinol + NADP(+)  (intracellular)
   Genes: Psed_0131 or Psed_1492 or Psed_4985 or Psed_5453 or Psed_5866
   KEGG R08379

3. retinyl-palmitate palmitohydrolase, EC 3.1.1.-, 3.1.1.1, 3.1.1.13, 3.1.1.21, 3.1.1.3, 3.1.1.64
   H2O + all-trans-retinyl palmitate ⇌ H(+) + palmitate + all-trans-retinol  (intracellular)
   Genes: MetaCyc_GHMF_3133_MONOMER or MetaCyc_GHMF_3256_MONOMER or MetaCyc_GHMF_5908_MONOMER or MetaCyc_GHMF_5976_MONOMER
   KEGG R02368

Genes: Psed_0131, Psed_1492, Psed_4985, Psed_5453, Psed_5866, MetaCyc_GHMF_3133_MONOMER, MetaCyc_GHMF_3256_MONOMER, MetaCyc_GHMF_5908_MONOMER, MetaCyc_GHMF_5976_MONOMER

Subsystem: Retinol metabolism